AGORA2 Helicobacter pylori GAM118Bi: Transport, periplasmatic
Organism: Helicobacter pylori GAM118Bi
214 reactions.
Reactions are grouped by the subsystem they have in other AGORA2 strains.

- 7-Aminoclonazepam [extracellular] ⇌ 7-Aminoclonazepam [periplasm]. 7-Aminoclonazepam diffusion extracellular to periplasm, no gene assigned.
- 7-Aminoclonazepam [periplasm] ⇌ 7-Aminoclonazepam [cytoplasm]. 7-Aminoclonazepam transport, reversible, hypothetical reaction, periplasmatic, no gene assigned.
- Acetoacetate [extracellular] ⇌ Acetoacetate [periplasm]. acetoacetate diffusion extracellular to periplasm, no gene assigned.
- Acetoacetate [periplasm] + H+ [periplasm] ⇌ Acetoacetate [cytoplasm] + H+ [cytoplasm]. Acetoacetate Transport via Proton Symport, periplasmatic, no gene assigned.
- Acetate [extracellular] ⇌ Acetate [periplasm]. acetate diffusion extracellular to periplasm, no gene assigned.
- Acetate [periplasm] ⇌ Acetate [cytoplasm]. acetate transporter, periplasmatic, no gene assigned.
- Adenosylcobalamin [extracellular] ⇌ Adenosylcobalamin [periplasm]. Adenosylcobalamin diffusion extracellular to periplasm, no gene assigned.
- Adenosylcobalamin [periplasm] + ATP [cytoplasm] + H2O [cytoplasm] → Adenosylcobalamin [cytoplasm] + ADP [cytoplasm] + H+ [cytoplasm] + phosphate [cytoplasm]. Adenosylcobalamin transport via ABC system, periplasmatic, no gene assigned.
- 2-Oxoglutarate [extracellular] ⇌ 2-Oxoglutarate [periplasm]. 2-Oxoglutarate diffusion extracellular to periplasm, no gene assigned.
- 2-Oxoglutarate [periplasm] + H+ [periplasm] ⇌ 2-Oxoglutarate [cytoplasm] + H+ [cytoplasm]. 2-oxoglutarate reversible transport via symport, periplasmatic, no gene assigned.
- L-alanyl-L-aspartate [extracellular] ⇌ L-alanyl-L-aspartate [periplasm]. L-alanyl-L-aspartate diffusion extracellular to periplasm, no gene assigned.
- L-alanyl-L-aspartate [periplasm] + ATP [cytoplasm] + H2O [cytoplasm] → ADP [cytoplasm] + L-alanyl-L-aspartate [cytoplasm] + H+ [cytoplasm] + phosphate [cytoplasm]. L-alanyl-L-aspartate transport via ABC system, periplasmatic, no gene assigned.
- L-alanyl-L-glutamine [extracellular] ⇌ L-alanyl-L-glutamine [periplasm]. L-alanyl-L-glutamine diffusion extracellular to periplasm, no gene assigned.
- L-alanyl-L-glutamine [periplasm] + ATP [cytoplasm] + H2O [cytoplasm] → ADP [cytoplasm] + L-alanyl-L-glutamine [cytoplasm] + H+ [cytoplasm] + phosphate [cytoplasm]. L-alanyl-L-glutamine transport via ABC system, periplasmatic, no gene assigned.
- L-alanyl-L-glutamate [extracellular] ⇌ L-alanyl-L-glutamate [periplasm]. L-alanyl-L-glutamate diffusion extracellular to periplasm, no gene assigned.
- L-alanyl-L-glutamate [periplasm] + ATP [cytoplasm] + H2O [cytoplasm] → ADP [cytoplasm] + L-alanyl-L-glutamate [cytoplasm] + H+ [cytoplasm] + phosphate [cytoplasm]. L-alanyl-L-glutamate transport via ABC system, periplasmatic, no gene assigned.
- L-alanylglycine [extracellular] ⇌ L-alanylglycine [periplasm]. L-alanylglycine diffusion extracellular to periplasm, no gene assigned.
- L-alanylglycine [periplasm] + ATP [cytoplasm] + H2O [cytoplasm] → ADP [cytoplasm] + L-alanylglycine [cytoplasm] + H+ [cytoplasm] + phosphate [cytoplasm]. L-alanylglycine transport via ABC system, periplasmatic, no gene assigned.
- L-alanyl-L-histidine [extracellular] ⇌ L-alanyl-L-histidine [periplasm]. L-alanyl-L-histidine diffusion extracellular to periplasm, no gene assigned.
- L-alanyl-L-histidine [periplasm] + ATP [cytoplasm] + H2O [cytoplasm] → ADP [cytoplasm] + L-alanyl-L-histidine [cytoplasm] + H+ [cytoplasm] + phosphate [cytoplasm]. L-alanyl-L-histidine transport via ABC system, periplasmatic, no gene assigned.
- L-alanyl-L-leucine [extracellular] ⇌ L-alanyl-L-leucine [periplasm]. L-alanyl-L-leucine diffusion extracellular to periplasm, no gene assigned.
- L-alanyl-L-leucine [periplasm] + ATP [cytoplasm] + H2O [cytoplasm] → ADP [cytoplasm] + L-alanyl-L-leucine [cytoplasm] + H+ [cytoplasm] + phosphate [cytoplasm]. L-alanyl-L-leucine transport via ABC system, periplasmatic, no gene assigned.
- L-alanyl-L-threonine [extracellular] ⇌ L-alanyl-L-threonine [periplasm]. L-alanyl-L-threonine diffusion extracellular to periplasm, no gene assigned.
- L-alanyl-L-threonine [periplasm] + ATP [cytoplasm] + H2O [cytoplasm] → ADP [cytoplasm] + L-alanyl-L-threonine [cytoplasm] + H+ [cytoplasm] + phosphate [cytoplasm]. L-alanyl-L-threonine transport via ABC system, periplasmatic, no gene assigned.
- L-alanine [extracellular] ⇌ L-alanine [periplasm]. L-alanine diffusion extracellular to periplasm, no gene assigned.
- L-alanine [periplasm] + H+ [periplasm] ⇌ L-alanine [cytoplasm] + H+ [cytoplasm]. L-Alanine Reversible Transport via Proton Symport, periplasmatic, no gene assigned.
- 7-Amino Nitrozepam [extracellular] ⇌ 7-Amino Nitrozepam [periplasm]. 7-Amino Nitrozepam diffusion extracellular to periplasm, no gene assigned.
- 7-Amino Nitrozepam [periplasm] ⇌ 7-Amino Nitrozepam [cytoplasm]. 7-Amino Nitrozepam transport, reversible, hypothetical reaction, periplasmatic, no gene assigned.
- D-Arabinose [extracellular] ⇌ D-Arabinose [periplasm]. D-Arabinose diffusion extracellular to periplasm, no gene assigned.
- D-Arabinose [periplasm] + H+ [periplasm] ⇌ D-Arabinose [cytoplasm] + H+ [cytoplasm]. D-Arabinose transport via proton symport, periplasmatic, no gene assigned.
- L-arginine [extracellular] ⇌ L-arginine [periplasm]. L-arginine diffusion extracellular to periplasm, no gene assigned.
- L-arginine [periplasm] + H+ [periplasm] → L-arginine [cytoplasm] + H+ [cytoplasm]. L arginine transport in via proton symport, periplasmatic, no gene assigned.
- L-asparagine [extracellular] ⇌ L-asparagine [periplasm]. L-asparagine diffusion extracellular to periplasm, no gene assigned.
- L-asparagine [periplasm] + H+ [periplasm] ⇌ L-asparagine [cytoplasm] + H+ [cytoplasm]. L-asparagine reversible transport via proton symport, periplasmatic, no gene assigned.
- L-aspartate [extracellular] ⇌ L-aspartate [periplasm]. L-aspartate diffusion extracellular to periplasm, no gene assigned.
- L-aspartate [periplasm] + H+ [periplasm] ⇌ L-aspartate [cytoplasm] + H+ [cytoplasm]. L-aspartate reversible transport via proton symport, periplasmatic, no gene assigned.
- Biotin [extracellular] ⇌ Biotin [periplasm]. Biotin diffusion extracellular to periplasm, no gene assigned.
- Butyrate [extracellular] ⇌ Butyrate [periplasm]. butyrate diffusion extracellular to periplasm, no gene assigned.
- Butyrate [periplasm] + H+ [periplasm] ⇌ Butyrate [cytoplasm] + H+ [cytoplasm]. Butyrate Transport via Proton Symport, Reversible, periplasmatic, no gene assigned.
- Benzamide [periplasm] + H+ [periplasm] ⇌ Benzamide [cytoplasm] + H+ [cytoplasm]. Benzamide transport via proton symport, periplasm, no gene assigned.
- benzoate [cytoplasm] → benzoate [periplasm]. beta-glucuronidase reaction product export Benzoate, periplasmatic, no gene assigned.
- benzoate [extracellular] ⇌ benzoate [periplasm]. benzoate diffusion extracellular to periplasm, no gene assigned.
- chenodeoxycholate [extracellular] ⇌ chenodeoxycholate [periplasm]. chenodeoxycholate diffusion extracellular to periplasm, no gene assigned.
- calcium(2+) [extracellular] ⇌ calcium(2+) [periplasm]. calcium(2+) diffusion extracellular to periplasm (EC 3.6.3.8), no gene assigned.
- calcium(2+) [periplasm] + H+ [cytoplasm] → calcium(2+) [cytoplasm] + H+ [periplasm]. Calcium transport via proton antiport, irreversible, periplasmatic, no gene assigned.
- L-cysteinylglycine [extracellular] ⇌ L-cysteinylglycine [periplasm]. L-cysteinylglycine diffusion extracellular to periplasm, no gene assigned.
- ATP [cytoplasm] + L-cysteinylglycine [periplasm] + H2O [cytoplasm] → ADP [cytoplasm] + L-cysteinylglycine [cytoplasm] + H+ [cytoplasm] + phosphate [cytoplasm]. L-cysteinylglycine transport via ABC system, periplasmatic, no gene assigned.
- Chloramphenicol [extracellular] ⇌ Chloramphenicol [periplasm]. Chloramphenicol diffusion extracellular to periplasm, no gene assigned.
- Chloramphenicol [periplasm] ⇌ Chloramphenicol [cytoplasm]. Chloramphenicol transport, reversible, hypothetical reaction, periplasmatic, no gene assigned.
- Cholate [extracellular] ⇌ Cholate [periplasm]. Cholate diffusion extracellular to periplasm, no gene assigned.
- Chloride [extracellular] ⇌ Chloride [periplasm]. Chloride diffusion extracellular to periplasm, no gene assigned.
- Chloride [periplasm] ⇌ Chloride [cytoplasm]. Major Facilitator(MFS) TCDB:2.A.1.14.6, periplasmatic, no gene assigned.
- CO2 [extracellular] ⇌ CO2 [periplasm]. carbon dioxide diffusion extracellular to periplasm, no gene assigned.
- CO2 [periplasm] ⇌ CO2 [cytoplasm]. CO2 Transporter via Diffusion, periplasmatic, no gene assigned.
- Co2+ [extracellular] ⇌ Co2+ [periplasm]. Co2+ diffusion extracellular to periplasm, no gene assigned.
- Co2+ [cytoplasm] ⇌ Co2+ [periplasm]. cobalt transport in/out via permease (no H+), periplasmatic, no gene assigned.
- Cu2+ [extracellular] ⇌ Cu2+ [periplasm]. Cu2+ diffusion extracellular to periplasm, no gene assigned.
- ATP [cytoplasm] + Cu2+ [periplasm] + H2O [cytoplasm] → ADP [cytoplasm] + Cu2+ [cytoplasm] + H+ [cytoplasm] + phosphate [cytoplasm]. Copper transport via ABC system, periplasmatic, no gene assigned.
- L-cysteine [extracellular] ⇌ L-cysteine [periplasm]. L-cysteine diffusion extracellular to periplasm, no gene assigned.
- L-cysteine [periplasm] + H+ [periplasm] ⇌ L-cysteine [cytoplasm] + H+ [cytoplasm]. L-cysteine reversible transport via proton symport, periplasmatic, no gene assigned.
- Clonazepam [extracellular] ⇌ Clonazepam [periplasm]. Clonazepam diffusion extracellular to periplasm, no gene assigned.
- Clonazepam [periplasm] ⇌ Clonazepam [cytoplasm]. Clonazepam transport, reversible, hypothetical reaction, periplasmatic, no gene assigned.
- deoxycholic acid [extracellular] ⇌ deoxycholic acid [periplasm]. deoxycholic acid diffusion extracellular to periplasm, no gene assigned.
- glycochenodeoxycholate [extracellular] ⇌ glycochenodeoxycholate [periplasm]. glycochenodeoxycholate diffusion extracellular to periplasm, no gene assigned.
- Fe2+ [extracellular] ⇌ Fe2+ [periplasm]. Fe2+ diffusion extracellular to periplasm, no gene assigned.
- ATP [cytoplasm] + Fe2+ [periplasm] + H2O [cytoplasm] → ADP [cytoplasm] + Fe2+ [cytoplasm] + H+ [cytoplasm] + phosphate [cytoplasm]. iron (II) transport via ABC system, periplasmatic, no gene assigned.
- Fe3+ [extracellular] ⇌ Fe3+ [periplasm]. Fe3+ diffusion extracellular to periplasm, no gene assigned.
- ATP [cytoplasm] + Fe3+ [periplasm] + H2O [cytoplasm] → ADP [cytoplasm] + Fe3+ [cytoplasm] + H+ [cytoplasm] + phosphate [cytoplasm]. iron (III) transport via ABC system, periplasmatic (EC 3.6.3.30), no gene assigned.
- Folate [extracellular] ⇌ Folate [periplasm]. Folate diffusion extracellular to periplasm, no gene assigned.
- Folate [periplasm] + H+ [periplasm] ⇌ Folate [cytoplasm] + H+ [cytoplasm]. FOLt, periplasmatic, no gene assigned.
- Fumarate [extracellular] ⇌ Fumarate [periplasm]. Fumarate diffusion extracellular to periplasm, no gene assigned.
- Fumarate [periplasm] + H+ [periplasm] ⇌ Fumarate [cytoplasm] + H+ [cytoplasm]. fumarate reversible transport via symport, periplasmatic, no gene assigned.
- D-Galactose [extracellular] ⇌ D-Galactose [periplasm]. D-Galactose diffusion extracellular to periplasm, no gene assigned.
- D-Galactose [periplasm] + 2 H+ [periplasm] ⇌ D-Galactose [cytoplasm] + 2 H+ [cytoplasm]. D-Galactose Transport via Proton Symport, periplasmatic, no gene assigned.
- glycocholate [extracellular] ⇌ glycocholate [periplasm]. Glycocholate diffusion extracellular to periplasm, no gene assigned.
- D-gluconate [extracellular] ⇌ D-gluconate [periplasm]. D-gluconate diffusion extracellular to periplasm, no gene assigned.
- D-gluconate [periplasm] + H+ [periplasm] ⇌ D-gluconate [cytoplasm] + H+ [cytoplasm]. D-gluconate transport via proton symport, reversible, periplasmatic, no gene assigned.
- D-glucose [extracellular] ⇌ D-glucose [periplasm]. D-glucose diffusion extracellular to periplasm, no gene assigned.
- D-glucose [periplasm] + H+ [periplasm] → D-glucose [cytoplasm] + H+ [cytoplasm]. D-glucose transport in via proton symport, periplasmatic, no gene assigned.
- L-glutamine [extracellular] ⇌ L-glutamine [periplasm]. L-glutamine diffusion extracellular to periplasm, no gene assigned.
- L-glutamate [extracellular] ⇌ L-glutamate [periplasm]. L-glutamate diffusion extracellular to periplasm, no gene assigned.
- L-glutamate [periplasm] + Sodium [periplasm] ⇌ L-glutamate [cytoplasm] + Sodium [cytoplasm]. Na+/glutamate symport (reversible), periplasmatic, no gene assigned.
- Glycyl-L-asparagine [extracellular] ⇌ Glycyl-L-asparagine [periplasm]. Glycyl-L-asparagine diffusion extracellular to periplasm, no gene assigned.
- ATP [cytoplasm] + Glycyl-L-asparagine [periplasm] + H2O [cytoplasm] → ADP [cytoplasm] + Glycyl-L-asparagine [cytoplasm] + H+ [cytoplasm] + phosphate [cytoplasm]. Glycyl-L-asparagine transport via ABC system, periplasmatic, no gene assigned.
- Glycyl-L-aspartate [extracellular] ⇌ Glycyl-L-aspartate [periplasm]. Glycyl-L-aspartate diffusion extracellular to periplasm, no gene assigned.
- ATP [cytoplasm] + Glycyl-L-aspartate [periplasm] + H2O [cytoplasm] → ADP [cytoplasm] + Glycyl-L-aspartate [cytoplasm] + H+ [cytoplasm] + phosphate [cytoplasm]. Glycyl-L-aspartate transport via ABC system, periplasmatic, no gene assigned.
- glycine betaine [extracellular] ⇌ glycine betaine [periplasm]. glycine betaine diffusion extracellular to periplasm, no gene assigned.
- ATP [cytoplasm] + glycine betaine [periplasm] + H2O [cytoplasm] → ADP [cytoplasm] + glycine betaine [cytoplasm] + H+ [cytoplasm] + phosphate [cytoplasm]. Glycine betaine transport via ABC system, periplasmatic, no gene assigned.
- Gly-Cys [extracellular] ⇌ Gly-Cys [periplasm]. Gly-Cys diffusion extracellular to periplasm, no gene assigned.
- ATP [cytoplasm] + Gly-Cys [periplasm] + H2O [cytoplasm] → ADP [cytoplasm] + Gly-Cys [cytoplasm] + H+ [cytoplasm] + phosphate [cytoplasm]. Gly-Cys ABC transporter, periplasmatic, no gene assigned.
- Glycerol [extracellular] ⇌ Glycerol [periplasm]. Glycerol diffusion extracellular to periplasm, no gene assigned.
- Glycerol [cytoplasm] ⇌ Glycerol [periplasm]. Glycerol Transport via Channel, periplasmatic, no gene assigned.
- Glycyl-L-glutamine [extracellular] ⇌ Glycyl-L-glutamine [periplasm]. Glycyl-L-glutamine diffusion extracellular to periplasm, no gene assigned.
- ATP [cytoplasm] + Glycyl-L-glutamine [periplasm] + H2O [cytoplasm] → ADP [cytoplasm] + Glycyl-L-glutamine [cytoplasm] + H+ [cytoplasm] + phosphate [cytoplasm]. Glycyl-L-glutamine transport via ABC system, periplasmatic, no gene assigned.
- Glycyl-L-glutamate [extracellular] ⇌ Glycyl-L-glutamate [periplasm]. Glycyl-L-glutamate diffusion extracellular to periplasm, no gene assigned.
- ATP [cytoplasm] + Glycyl-L-glutamate [periplasm] + H2O [cytoplasm] → ADP [cytoplasm] + Glycyl-L-glutamate [cytoplasm] + H+ [cytoplasm] + phosphate [cytoplasm]. Glycyl-L-glutamate transport via ABC system, periplasmatic, no gene assigned.
- Glycylleucine [extracellular] ⇌ Glycylleucine [periplasm]. Glycylleucine diffusion extracellular to periplasm, no gene assigned.
- Glycylleucine [periplasm] + H+ [periplasm] → Glycylleucine [cytoplasm] + H+ [cytoplasm]. Transport of Glycylleucine by the Apical Pept1 Amino Acid Transporters, periplasmatic, no gene assigned.
- Glycyl-L-methionine [extracellular] ⇌ Glycyl-L-methionine [periplasm]. Glycyl-L-methionine diffusion extracellular to periplasm, no gene assigned.
- ATP [cytoplasm] + Glycyl-L-methionine [periplasm] + H2O [cytoplasm] → ADP [cytoplasm] + Glycyl-L-methionine [cytoplasm] + H+ [cytoplasm] + phosphate [cytoplasm]. Glycyl-L-methionine transport via ABC system, periplasmatic, no gene assigned.
- Glycylphenylalanine [extracellular] ⇌ Glycylphenylalanine [periplasm]. Glycylphenylalanine diffusion extracellular to periplasm, no gene assigned.
- ATP [cytoplasm] + Glycylphenylalanine [periplasm] + H2O [cytoplasm] → ADP [cytoplasm] + Glycylphenylalanine [cytoplasm] + H+ [cytoplasm] + phosphate [cytoplasm]. Glycyl-L-phenylalanine transport via ABC system, periplasmatic, no gene assigned.
- Glycylproline [extracellular] ⇌ Glycylproline [periplasm]. Glycylproline diffusion extracellular to periplasm, no gene assigned.
- ATP [cytoplasm] + Glycylproline [periplasm] + H2O [cytoplasm] → ADP [cytoplasm] + Glycylproline [cytoplasm] + H+ [cytoplasm] + phosphate [cytoplasm]. Glycyl-L-proline transport via ABC system, periplasmatic, no gene assigned.
- Glycyl-L-tyrosine [extracellular] ⇌ Glycyl-L-tyrosine [periplasm]. Glycyl-L-tyrosine diffusion extracellular to periplasm, no gene assigned.
- ATP [cytoplasm] + Glycyl-L-tyrosine [periplasm] + H2O [cytoplasm] → ADP [cytoplasm] + Glycyl-L-tyrosine [cytoplasm] + H+ [cytoplasm] + phosphate [cytoplasm]. Glycyl-L-tyrosine transport via ABC system, periplasmatic, no gene assigned.
- Glycine [extracellular] ⇌ Glycine [periplasm]. Glycine diffusion extracellular to periplasm, no gene assigned.
- H2O [extracellular] ⇌ H2O [periplasm]. Water diffusion extracellular to periplasm, no gene assigned.
- H2O [periplasm] ⇌ H2O [cytoplasm]. H2O Transport via Diffusion, periplasmatic, no gene assigned.
- Hydrogen sulfide [extracellular] ⇌ Hydrogen sulfide [periplasm]. Hydrogen sulfide diffusion extracellular to periplasm, no gene assigned.
- Hydrogen sulfide [periplasm] ⇌ Hydrogen sulfide [cytoplasm]. h2s transport (diffusion), periplasmatic, no gene assigned.
- L-histidine [extracellular] ⇌ L-histidine [periplasm]. L-histidine diffusion extracellular to periplasm, no gene assigned.
- H+ [periplasm] + L-histidine [periplasm] ⇌ H+ [cytoplasm] + L-histidine [cytoplasm]. L-histidine reversible transport via proton symport, periplasmatic, no gene assigned.
- Hypoxanthine [extracellular] ⇌ Hypoxanthine [periplasm]. Hypoxanthine diffusion extracellular to periplasm, no gene assigned.
- Hypoxanthine [periplasm] ⇌ Hypoxanthine [cytoplasm]. Hypoxanthine Transport, periplasmatic, no gene assigned.
- H+ [extracellular] ⇌ H+ [periplasm]. proton diffusion extracellular to periplasm, no gene assigned.
- L-isoleucine [extracellular] ⇌ L-isoleucine [periplasm]. L-isoleucine diffusion extracellular to periplasm, no gene assigned.
- H+ [periplasm] + L-isoleucine [periplasm] ⇌ H+ [cytoplasm] + L-isoleucine [cytoplasm]. L-isoleucine reversible transport via proton symport, periplasmatic, no gene assigned.
- potassium [extracellular] ⇌ potassium [periplasm]. potassium diffusion extracellular to periplasm, no gene assigned.
- potassium [periplasm] ⇌ potassium [cytoplasm]. potassium transport via uniport reversible (facilitated diffusion), periplasmatic, no gene assigned.
- H+ [periplasm] + potassium [periplasm] + Zinc [cytoplasm] ⇌ H+ [cytoplasm] + potassium [cytoplasm] + Zinc [periplasm]. ZN2t4, periplasmatic, no gene assigned.
- Zinc [extracellular] ⇌ Zinc [periplasm]. Zinc diffusion extracellular to periplasm, no gene assigned.
- L-lactate [extracellular] ⇌ L-lactate [periplasm]. L-lactate diffusion extracellular to periplasm, no gene assigned.
- H+ [periplasm] + L-lactate [periplasm] ⇌ H+ [cytoplasm] + L-lactate [cytoplasm]. L-Lactate Reversible Transport via Proton Symport, periplasmatic, no gene assigned.
- L-leucine [extracellular] ⇌ L-leucine [periplasm]. L-leucine diffusion extracellular to periplasm, no gene assigned.
- H+ [periplasm] + L-leucine [periplasm] ⇌ H+ [cytoplasm] + L-leucine [cytoplasm]. L-leucine reversible transport via proton symport, periplasmatic, no gene assigned.
- L-lysine [extracellular] ⇌ L-lysine [periplasm]. L-lysine diffusion extracellular to periplasm, no gene assigned.
- Glycodeoxycholic Acid [extracellular] ⇌ Glycodeoxycholic Acid [periplasm]. Glycodeoxycholic Acid diffusion extracellular to periplasm, no gene assigned.
- L-malate [extracellular] ⇌ L-malate [periplasm]. (S)-malate(2-) diffusion extracellular to periplasm, no gene assigned.
- L-malate [periplasm] + Sodium [periplasm] ⇌ L-malate [cytoplasm] + Sodium [cytoplasm]. na1[c]/malate symporter, periplasmatic, no gene assigned.
- H+ [periplasm] + L-malate [periplasm] ⇌ H+ [cytoplasm] + L-malate [cytoplasm]. L-malate reversible transport via proton symport, periplasmatic, no gene assigned.
- L-methionyl-L-alanine [extracellular] ⇌ L-methionyl-L-alanine [periplasm]. L-methionyl-L-alanine diffusion extracellular to periplasm, no gene assigned.
- ATP [cytoplasm] + H2O [cytoplasm] + L-methionyl-L-alanine [periplasm] → ADP [cytoplasm] + H+ [cytoplasm] + L-methionyl-L-alanine [cytoplasm] + phosphate [cytoplasm]. L-methionyl-L-alanine transport via ABC system, periplasmatic, no gene assigned.
- L-methionine-R-sulfoxide [extracellular] ⇌ L-methionine-R-sulfoxide [periplasm]. L-methionine-R-sulfoxide diffusion extracellular to periplasm, no gene assigned.
- ATP [cytoplasm] + H2O [cytoplasm] + L-methionine-R-sulfoxide [periplasm] → ADP [cytoplasm] + H+ [cytoplasm] + L-methionine-R-sulfoxide [cytoplasm] + phosphate [cytoplasm]. L-methionine R-oxide transport via ABC system, periplasmatic, no gene assigned.
- L-Methionine Sulfoxide [extracellular] ⇌ L-Methionine Sulfoxide [periplasm]. L-Methionine Sulfoxide diffusion extracellular to periplasm, no gene assigned.
- ATP [cytoplasm] + H2O [cytoplasm] + L-Methionine Sulfoxide [periplasm] → ADP [cytoplasm] + H+ [cytoplasm] + L-Methionine Sulfoxide [cytoplasm] + phosphate [cytoplasm]. L-methionine S-oxide transport via ABC system, periplasmatic, no gene assigned.
- D-Methionine [extracellular] ⇌ D-Methionine [periplasm]. D-Methionine diffusion extracellular to periplasm, no gene assigned.
- ATP [cytoplasm] + H2O [cytoplasm] + D-Methionine [periplasm] → ADP [cytoplasm] + H+ [cytoplasm] + D-Methionine [cytoplasm] + phosphate [cytoplasm]. D-methionine transport via ABC system, periplasmatic, no gene assigned.
- L-methionine [extracellular] ⇌ L-methionine [periplasm]. L-methionine diffusion extracellular to periplasm, no gene assigned.
- ATP [cytoplasm] + H2O [cytoplasm] + L-methionine [periplasm] → ADP [cytoplasm] + H+ [cytoplasm] + L-methionine [cytoplasm] + phosphate [cytoplasm]. L-methionine transport via ABC system, periplasmatic, no gene assigned.
- magnesium [extracellular] ⇌ magnesium [periplasm]. magnesium diffusion extracellular to periplasm, no gene assigned.
- ATP [cytoplasm] + H2O [cytoplasm] + magnesium [periplasm] → ADP [cytoplasm] + H+ [cytoplasm] + magnesium [cytoplasm] + phosphate [cytoplasm]. magnesium transport via ABC system, periplasmatic, no gene assigned.
- magnesium [cytoplasm] ⇌ magnesium [periplasm]. magnesium transport in/out via permease (no H+), periplasmatic, no gene assigned.
- Menaquinone 8 [cytoplasm] ⇌ Menaquinone 8 [periplasm]. Menaquinone Secretion/ Uptake (Menaquinone 8), periplasmatic, no gene assigned.
- Menaquinone 8 [extracellular] ⇌ Menaquinone 8 [periplasm]. Menaquinone 8 diffusion extracellular to periplasm, no gene assigned.
- Mn2+ [extracellular] ⇌ Mn2+ [periplasm]. Mn2+ diffusion extracellular to periplasm, no gene assigned.
- H+ [periplasm] + Mn2+ [periplasm] → H+ [cytoplasm] + Mn2+ [cytoplasm]. manganese transport in via proton symport, periplasmatic, no gene assigned.
- Sodium [extracellular] ⇌ Sodium [periplasm]. Sodium diffusion extracellular to periplasm, no gene assigned.
- H+ [cytoplasm] + Nicotinate [cytoplasm] ⇌ H+ [periplasm] + Nicotinate [periplasm]. Nicotinic acid transport by proton symport reversible, periplasmatic, no gene assigned.
- Nicotinate [extracellular] ⇌ Nicotinate [periplasm]. Nicotinate diffusion extracellular to periplasm, no gene assigned.
- Nitrite [cytoplasm] → Nitrite [periplasm]. nark, periplasmatic, no gene assigned.
- Nitrite [extracellular] ⇌ Nitrite [periplasm]. Nitrite diffusion extracellular to periplasm, no gene assigned.
- H+ [periplasm] + Sodium [cytoplasm] → H+ [cytoplasm] + Sodium [periplasm]. sodium transport out via proton antiport, periplasmatic, no gene assigned.
- H+ [cytoplasm] + Nicotinamide [cytoplasm] ⇌ H+ [periplasm] + Nicotinamide [periplasm]. Nicotinamide transport by proton symport reversible, periplasmatic, no gene assigned.
- Nicotinamide [extracellular] ⇌ Nicotinamide [periplasm]. Nicotinamide diffusion extracellular to periplasm, no gene assigned.
- Nitrosochloramphenicol [extracellular] ⇌ Nitrosochloramphenicol [periplasm]. Nitrosochloramphenicol diffusion extracellular to periplasm, no gene assigned.
- Nitrosochloramphenicol [periplasm] ⇌ Nitrosochloramphenicol [cytoplasm]. Nitrosochloramphenicol transport, reversible, hypothetical reaction, periplasmatic, no gene assigned.
- Ammonium [periplasm] ⇌ Ammonium [cytoplasm]. Transport of Ammonium ion, periplasmatic, no gene assigned.
- Ammonium [extracellular] ⇌ Ammonium [periplasm]. Ammonium diffusion extracellular to periplasm, no gene assigned.
- nickel [extracellular] ⇌ nickel [periplasm]. nickel diffusion extracellular to periplasm, no gene assigned.
- ATP [cytoplasm] + H2O [cytoplasm] + nickel [periplasm] → ADP [cytoplasm] + H+ [cytoplasm] + nickel [cytoplasm] + phosphate [cytoplasm]. nickel transport via ABC system, periplasmatic, no gene assigned.
- Nitrazepam, Benzalin, Neozepam [extracellular] ⇌ Nitrazepam, Benzalin, Neozepam [periplasm]. Nitrazepam, Benzalin, Neozepam diffusion extracellular to periplasm, no gene assigned.
- Nitrazepam, Benzalin, Neozepam [periplasm] ⇌ Nitrazepam, Benzalin, Neozepam [cytoplasm]. Nitrazepam transport, reversible, hypothetical reaction, periplasmatic, no gene assigned.
- O2 [periplasm] → O2 [cytoplasm]. O2 transport in via diffusion, periplasmatic, no gene assigned.
- O2 [extracellular] ⇌ O2 [periplasm]. O2 diffusion extracellular to periplasm, no gene assigned.
- Protoheme [extracellular] ⇌ Protoheme [periplasm]. Protoheme diffusion extracellular to periplasm, no gene assigned.
- ATP [cytoplasm] + H2O [cytoplasm] + Protoheme [periplasm] → ADP [cytoplasm] + H+ [cytoplasm] + Protoheme [cytoplasm] + phosphate [cytoplasm]. Heme transport via ABC system, periplasmatic, no gene assigned.
- L-phenylalanine [extracellular] ⇌ L-phenylalanine [periplasm]. L-phenylalanine diffusion extracellular to periplasm, no gene assigned.
- H+ [periplasm] + L-phenylalanine [periplasm] ⇌ H+ [cytoplasm] + L-phenylalanine [cytoplasm]. L-phenylalanine reversible transport via proton symport, periplasmatic, no gene assigned.
- Pimelate [extracellular] ⇌ Pimelate [periplasm]. Pimelate diffusion extracellular to periplasm, no gene assigned.
- Pimelate [periplasm] ⇌ Pimelate [cytoplasm]. pimelate transport via diffusion, reversible, periplasmatic, no gene assigned.
- H+ [periplasm] + phosphate [periplasm] ⇌ H+ [cytoplasm] + phosphate [cytoplasm]. Transport of Orthophosphate, periplasmatic, no gene assigned.
- phosphate [extracellular] ⇌ phosphate [periplasm]. hydrogenphosphate diffusion extracellular to periplasm, no gene assigned.
- (R)-Pantothenate [extracellular] ⇌ (R)-Pantothenate [periplasm]. (R)-Pantothenate diffusion extracellular to periplasm, no gene assigned.
- Sodium [periplasm] + (R)-Pantothenate [periplasm] → Sodium [cytoplasm] + (R)-Pantothenate [cytoplasm]. Pantothenate sodium symporter, periplasmatic, no gene assigned.
- H+ [cytoplasm] + Diphosphate [cytoplasm] → H+ [periplasm] + Diphosphate [periplasm]. Diphosphate export via proton symport, periplasmatic, no gene assigned.
- Diphosphate [extracellular] ⇌ Diphosphate [periplasm]. Diphosphate diffusion extracellular to periplasm, no gene assigned.
- L-proline [extracellular] ⇌ L-proline [periplasm]. L-proline diffusion extracellular to periplasm, no gene assigned.
- L-proline [periplasm] ⇌ L-proline [cytoplasm]. Transport of Proline via Pat4, periplasmatic, no gene assigned.
- ATP [cytoplasm] + H2O [cytoplasm] + L-proline [periplasm] → ADP [cytoplasm] + H+ [cytoplasm] + phosphate [cytoplasm] + L-proline [cytoplasm]. L-proline transport via ABC system, periplasmatic, no gene assigned.
- H+ [periplasm] + L-proline [periplasm] → H+ [cytoplasm] + L-proline [cytoplasm]. L proline transport in via proton symport, periplasmatic, no gene assigned.
- Sodium [periplasm] + L-proline [periplasm] → Sodium [cytoplasm] + L-proline [cytoplasm]. Na+/Proline-L Symporter, periplasmatic, no gene assigned.
- Putrescine [extracellular] ⇌ Putrescine [periplasm]. Putrescine diffusion extracellular to periplasm, no gene assigned.
- H+ [periplasm] + Putrescine [periplasm] → H+ [cytoplasm] + Putrescine [cytoplasm]. putrescine transport in via proton symport, periplasmatic, no gene assigned.
- Pyridoxine [extracellular] ⇌ Pyridoxine [periplasm]. Pyridoxine diffusion extracellular to periplasm, no gene assigned.
- ATP [cytoplasm] + H2O [cytoplasm] + Pyridoxine [periplasm] → ADP [cytoplasm] + H+ [cytoplasm] + phosphate [cytoplasm] + Pyridoxine [cytoplasm]. Pyridoxine transport via ECF transporter, periplasmatic, no gene assigned.
- Pyridoxal [extracellular] ⇌ Pyridoxal [periplasm]. Pyridoxal diffusion extracellular to periplasm, no gene assigned.
- ATP [cytoplasm] + H2O [cytoplasm] + Pyridoxal [periplasm] → ADP [cytoplasm] + H+ [cytoplasm] + phosphate [cytoplasm] + Pyridoxal [cytoplasm]. Pyridoxal transport via ECF transporter, periplasmatic, no gene assigned.
- Pyruvate [extracellular] ⇌ Pyruvate [periplasm]. pyruvate diffusion extracellular to periplasm, no gene assigned.
- H+ [periplasm] + Pyruvate [periplasm] ⇌ H+ [cytoplasm] + Pyruvate [cytoplasm]. Transport of Pyruvate Reversible via Proton Symport, periplasmatic, no gene assigned.
- Riboflavin [extracellular] ⇌ Riboflavin [periplasm]. Riboflavin diffusion extracellular to periplasm, no gene assigned.
- H+ [periplasm] + Riboflavin [periplasm] ⇌ H+ [cytoplasm] + Riboflavin [cytoplasm]. riboflavin transport in via proton symport reversible, periplasmatic, no gene assigned.
- L-serine [extracellular] ⇌ L-serine [periplasm]. L-serine diffusion extracellular to periplasm, no gene assigned.
- H+ [periplasm] + L-serine [periplasm] → H+ [cytoplasm] + L-serine [cytoplasm]. Major Facilitator (Mfs) Tcdb:2.A.18.8.1, periplasmatic, no gene assigned.
- L-serine [periplasm] ⇌ L-serine [cytoplasm]. Major Facilitator (Mfs) Tcdb:2.A.1.44.1, periplasmatic, no gene assigned.
- sulfate [extracellular] ⇌ sulfate [periplasm]. sulfate diffusion extracellular to periplasm, no gene assigned.
- H+ [periplasm] + sulfate [periplasm] ⇌ H+ [cytoplasm] + sulfate [cytoplasm]. sulfate transport in via proton symport, periplasmatic, no gene assigned.
- Spermidine [extracellular] ⇌ Spermidine [periplasm]. Spermidine diffusion extracellular to periplasm, no gene assigned.
- ATP [cytoplasm] + H2O [cytoplasm] + Spermidine [periplasm] → ADP [cytoplasm] + H+ [cytoplasm] + phosphate [cytoplasm] + Spermidine [cytoplasm]. spermidine transport via ABC system, periplasmatic (EC 3.6.3.31), no gene assigned.
- Succinate [extracellular] ⇌ Succinate [periplasm]. Succinate diffusion extracellular to periplasm, no gene assigned.
- H+ [periplasm] + Succinate [periplasm] ⇌ H+ [cytoplasm] + Succinate [cytoplasm]. succinate transport via proton symport, periplasmatic, no gene assigned.
- Taurine [extracellular] ⇌ Taurine [periplasm]. Taurine diffusion extracellular to periplasm, no gene assigned.
- taurocholate [extracellular] ⇌ taurocholate [periplasm]. Taurocholate diffusion extracellular to periplasm, no gene assigned.
- taurochenodeoxycholate [extracellular] ⇌ taurochenodeoxycholate [periplasm]. taurochenodeoxycholate diffusion extracellular to periplasm, no gene assigned.
- Taurodeoxycholic acid [extracellular] ⇌ Taurodeoxycholic acid [periplasm]. Taurodeoxycholic acid diffusion extracellular to periplasm, no gene assigned.
- Thiamin [extracellular] ⇌ Thiamin [periplasm]. Thiamin diffusion extracellular to periplasm, no gene assigned.
- H+ [cytoplasm] + Thiamin [periplasm] ⇌ H+ [periplasm] + Thiamin [cytoplasm]. Thiamine Transport in via Proton Antiport, periplasmatic, no gene assigned.
- Thymidine [extracellular] ⇌ Thymidine [periplasm]. Thymidine diffusion extracellular to periplasm, no gene assigned.
- H+ [periplasm] + Thymidine [periplasm] ⇌ H+ [cytoplasm] + Thymidine [cytoplasm]. Thymidine Transport in via Proton Symport Reversible, periplasmatic, no gene assigned.
- Urea [extracellular] ⇌ Urea [periplasm]. Urea diffusion extracellular to periplasm, no gene assigned.
- Urea [periplasm] ⇌ Urea [cytoplasm]. Urea Transport via Facilitate Diffusion, periplasmatic, no gene assigned.
- L-valine [extracellular] ⇌ L-valine [periplasm]. L-valine diffusion extracellular to periplasm, no gene assigned.
- H+ [periplasm] + L-valine [periplasm] ⇌ H+ [cytoplasm] + L-valine [cytoplasm]. L-valine reversible transport via proton symport, periplasmatic, no gene assigned.